Citric Acid Cycle in an organism or community that the file does not name
Subsystem of L_vaginalis (behzadk/ParaGEM), a genome-scale metabolic model of an organism or community that the file does not name. It holds 4 reactions and 2 genes.
The model file names no subsystems; reactions are grouped by the subsystem or pathway that their identifiers have in BiGG, VMH, KEGG or MetaCyc, so a group may be only a fragment of its pathway.

1. Oxoglutarate dehydrogenase (dihydrolipoamide S-succinyltransferase) (AKGDb), EC 2.3.1.61
   CoA + S Succinyldihydrolipoamide → Succinyl-CoA + Dihydrolipoamide  (cytosol)

2. Succinyl-CoA synthetase (ADP-forming) (SUCOAS), EC 6.2.1.5
   ATP + CoA + Succinate ⇌ ADP + Phosphate + Succinyl-CoA  (cytosol)

3. Fumarase (FUM), EC 4.2.1.2
   Fumarate + H2O ⇌ L-Malate  (cytosol)
   Genes: EEJ40226_1

4. Malate dehydrogenase (MDH), EC 1.1.1.37
   L-Malate + NAD+ ⇌ H+ + NADH + Oxaloacetate  (cytosol)
   Genes: EEJ40491_1